One subsystem of Ecoli_iAF1260.glc.l3 (cnapy-org/metabolic-pathway-maps), a genome-scale metabolic model of an organism or community that the file does not name: 13 reactions.
The model file names no subsystems; reactions are grouped by the subsystem or pathway that their identifiers have in BiGG, VMH, KEGG or MetaCyc, so a group may be only a fragment of its pathway.

1. fumarate reductase, EC 1.3.99.1
   2-Demethylmenaquinol 8 + Fumarate → 2-Demethylmenaquinone 8 + Succinate  (cytosol)

2. succinyl-CoA synthetase (ADP-forming), EC 6.2.1.5
   ATP + CoA + Succinate ⇌ ADP + Phosphate + Succinyl-CoA  (cytosol)

3. fumarase, EC 4.2.1.2
   Fumarate + H2O ⇌ L-Malate  (cytosol)

4. malate dehydrogenase, EC 1.1.1.299, 1.1.1.37
   L-Malate + NAD+ ⇌ H+ + NADH + Oxaloacetate  (cytosol)

5. citrate synthase, EC 2.3.3.1, 2.3.3.16, 2.3.3.3
   Acetyl-CoA + H2O + Oxaloacetate → Citrate + CoA + H+  (cytosol)

6. aconitase (half-reaction A, Citrate hydro-lyase), EC 4.2.1.3
   Citrate ⇌ cis-Aconitate + H2O  (cytosol)

7. aconitase (half-reaction B, Isocitrate hydro-lyase), EC 4.2.1.3
   cis-Aconitate + H2O ⇌ Isocitrate  (cytosol)

8. isocitrate dehydrogenase (NADP), EC 1.1.1.42
   Isocitrate + NADP+ ⇌ 2-Oxoglutarate + CO2 + NADPH  (cytosol)

9. _2-Oxogluterate dehydrogenase, EC 1.2.1.52, 1.2.4.2, 1.8.1.4
   2-Oxoglutarate + CoA + NAD+ → CO2 + NADH + Succinyl-CoA  (cytosol)

10. Citrate lyase, EC 4.1.3.6
   Citrate → Acetate + Oxaloacetate  (cytosol)

11. Malate dehydrogenase (ubiquinone 8 as acceptor)
   L-Malate + Ubiquinone-8 → Oxaloacetate + Ubiquinol-8  (cytosol)

12. Malate dehydrogenase (menaquinone 8 as acceptor)
   L-Malate + Menaquinone 8 → Menaquinol 8 + Oxaloacetate  (cytosol)

13. fumarate reductase
   Fumarate + Menaquinol 8 → Menaquinone 8 + Succinate  (cytosol)

Subsystem: Citric Acid Cycle